A KEGG organism pathway
Organism: Pectobacterium parmentieri WPP163 (Prokaryotes > Bacteria > Enterobacteria > Pectobacterium) (part 2 of 2)
Derived from the reference map by orthology, which does not show that the pathway is active here.

Further reactions
  2-Oxoglutarate <=> Succinyl-CoA. 2-Oxoglutarate + CoA + NAD+ <=> Succinyl-CoA + CO2 + NADH + H+ (R08549, EC 1.2.1.105). Catalysed by 2-oxoglutarate dehydrogenase E1 component: Pecwa_3100; dihydrolipoyl dehydrogenase: Pecwa_3752; 2-oxoglutarate dehydrogenase E2 component (dihydrolipoamide succinyltransferase): Pecwa_3099.
  4-Aminobutanoate <=> Succinate semialdehyde. 4-Aminobutanoate + 2-Oxoglutarate <=> Succinate semialdehyde + L-Glutamate (R01648, EC 2.6.1.19). Catalysed by 4-aminobutyrate aminotransferase: Pecwa_2545.
  L-Glutamate <=> L-Glutamyl-tRNA(Glu). tRNA(Glu) + L-Glutamate + ATP <=> L-Glutamyl-tRNA(Glu) + Diphosphate + AMP (R05578, EC 6.1.1.17). Catalysed by glutamyl-tRNA synthetase: Pecwa_1191.
  L-Glutamyl-tRNA(Glu) <=> (S)-4-Amino-5-oxopentanoate. L-Glutamyl-tRNA(Glu) + NADPH + H+ <=> (S)-4-Amino-5-oxopentanoate + tRNA(Glu) + NADP+ (R04109, EC 1.2.1.70). Catalysed by glutamyl-tRNA reductase: Pecwa_2408.
  (S)-4-Amino-5-oxopentanoate <=> 5-Aminolevulinate. 5-Aminolevulinate <=> (S)-4-Amino-5-oxopentanoate (R02272, EC 5.4.3.8). Catalysed by glutamate-1-semialdehyde 2,1-aminomutase: Pecwa_1175.
  5-Aminolevulinate <=> Porphobilinogen. 2 5-Aminolevulinate <=> Porphobilinogen + 2 H2O (R00036, EC 4.2.1.24). Catalysed by porphobilinogen synthase: Pecwa_4240.
  Porphobilinogen <=> Hydroxymethylbilane. 4 Porphobilinogen + H2O <=> Hydroxymethylbilane + 4 Ammonia (R00084, EC 2.5.1.61). Catalysed by hydroxymethylbilane synthase: Pecwa_4171.
  Hydroxymethylbilane <=> Uroporphyrinogen III. Hydroxymethylbilane <=> Uroporphyrinogen III + H2O (R03165, EC 4.2.1.75). Catalysed by uroporphyrinogen-III synthase: Pecwa_4172.
  Uroporphyrinogen III <=> Precorrin 2. 2 S-Adenosyl-L-methionine + Uroporphyrinogen III <=> 2 S-Adenosyl-L-homocysteine + Precorrin 2 (R03194, EC 2.1.1.107). Catalysed by uroporphyrin-III C-methyltransferase / precorrin-2 dehydrogenase / sirohydrochlorin ferrochelatase: Pecwa_3519, Pecwa_4048; uroporphyrin-III C-methyltransferase: Pecwa_1546; uroporphyrin-III C-methyltransferase: Pecwa_4173.
  Precorrin 2 <=> Sirohydrochlorin. Precorrin 2 + NAD+ <=> Sirohydrochlorin + NADH + H+ (R03947, EC 1.3.1.76). Catalysed by uroporphyrin-III C-methyltransferase / precorrin-2 dehydrogenase / sirohydrochlorin ferrochelatase: Pecwa_3519, Pecwa_4048.
  Isocitrate <=> Glyoxylate. Isocitrate <=> Succinate + Glyoxylate (R00479, EC 4.1.3.1). Catalysed by isocitrate/methylisocitrate lyase: Pecwa_3957.
  3-Phospho-D-glycerate <=> 3-Phosphonooxypyruvate. 3-Phospho-D-glycerate + NAD+ <=> 3-Phosphonooxypyruvate + NADH + H+ (R01513, EC 1.1.1.95). Catalysed by D-3-phosphoglycerate dehydrogenase / 2-oxoglutarate reductase: Pecwa_3876.
  Glycerone phosphate <=> Methylglyoxal. Glycerone phosphate <=> Methylglyoxal + Orthophosphate (R01016, EC 4.2.3.3). Catalysed by methylglyoxal synthase: Pecwa_2852.
  D-Ribose 5-phosphate <=> 5-Phospho-alpha-D-ribose 1-diphosphate. ATP + D-Ribose 5-phosphate <=> AMP + 5-Phospho-alpha-D-ribose 1-diphosphate (R01049, EC 2.7.6.1). Catalysed by ribose-phosphate pyrophosphokinase: Pecwa_2411.
  L-Lysine <=> N6-Hydroxy-L-lysine. L-Lysine + Oxygen + NADPH + H+ <=> N6-Hydroxy-L-lysine + NADP+ + H2O (R00448, EC 1.14.13.59). Catalysed by lysine N6-hydroxylase: Pecwa_0950.
  N6-Hydroxy-L-lysine <=> N6-Acetyl-N6-hydroxy-L-lysine. Acetyl-CoA + N6-Hydroxy-L-lysine <=> CoA + N6-Acetyl-N6-hydroxy-L-lysine (R03168, EC 2.3.1.102). Catalysed by acetyl CoA:N6-hydroxylysine acetyl transferase: Pecwa_0948.
  N6-Acetyl-N6-hydroxy-L-lysine <=> N2-Citryl-N6-acetyl-N6-hydroxy-L-lysine. Citrate + N6-Acetyl-N6-hydroxy-L-lysine + ATP <=> N2-Citryl-N6-acetyl-N6-hydroxy-L-lysine + AMP + Diphosphate (R10090, EC 6.3.2.38). Catalysed by N2-citryl-N6-acetyl-N6-hydroxylysine synthase: Pecwa_0947.
  N2-Citryl-N6-acetyl-N6-hydroxy-L-lysine <=> Aerobactin. N2-Citryl-N6-acetyl-N6-hydroxy-L-lysine + N6-Acetyl-N6-hydroxy-L-lysine + ATP <=> Aerobactin + AMP + Diphosphate (R10091, EC 6.3.2.39). Catalysed by aerobactin synthase: Pecwa_0949.
  D-Lysine <=> 6-Amino-2-oxohexanoate. D-Lysine + 2-Oxo acid <=> 6-Amino-2-oxohexanoate + D-Amino acid (R02851, EC 2.6.1.21). Catalysed by D-alanine transaminase: Pecwa_1405.
  L-Serine <=> O-Acetyl-L-serine. L-Serine + Acetyl-CoA <=> O-Acetyl-L-serine + CoA (R00586, EC 2.3.1.30). Catalysed by serine O-acetyltransferase: Pecwa_4361.
  Hydrogen sulfide + O-Acetyl-L-serine <=> Acetate + L-Cysteine. O-Acetyl-L-serine + Hydrogen sulfide <=> L-Cysteine + Acetate (R00897, EC 2.5.1.47). Catalysed by cysteine synthase: Pecwa_3256.
  L-Serine <=> 5,10-Methylenetetrahydromethanopterin. L-Serine + 5,6,7,8-Tetrahydromethanopterin <=> 5,10-Methylenetetrahydromethanopterin + Glycine + H2O (R09099, EC 2.1.2.1). Catalysed by glycine hydroxymethyltransferase: Pecwa_1231, Pecwa_4018.
  2-Phospho-D-glycerate <=> 3-Phospho-D-glycerate (R01518, EC 5.4.2.11). Catalysed by 2,3-bisphosphoglycerate-dependent phosphoglycerate mutase: Pecwa_3076; 2,3-bisphosphoglycerate-dependent phosphoglycerate mutase: Pecwa_3868.
  alpha-D-Glucose 6-phosphate <=> beta-D-Fructose 6-phosphate (R02740, EC 5.3.1.9). Catalysed by glucose-6-phosphate isomerase: Pecwa_3946.
  4-Hydroxybenzoate <=> Phenol. 4-Hydroxybenzoate <=> Phenol + CO2 (R01238, EC 4.1.1.61). Catalysed by flavin prenyltransferase: Pecwa_1472.
  S-(Hydroxymethyl)glutathione <=> S-Formylglutathione. S-(Hydroxymethyl)glutathione + NAD+ <=> S-Formylglutathione + NADH + H+ (R06983, EC 1.1.1.284). Catalysed by S-(hydroxymethyl)glutathione dehydrogenase / alcohol dehydrogenase: Pecwa_1938.
  S-Formylglutathione <=> Formate. S-Formylglutathione + H2O <=> Formate + Glutathione (R00527, EC 3.1.2.12). Catalysed by S-formylglutathione hydrolase: Pecwa_1937.
  D-Gluconic acid <=> 6-Phospho-D-gluconate. ATP + D-Gluconic acid <=> ADP + 6-Phospho-D-gluconate (R01737, EC 2.7.1.12). Catalysed by gluconokinase: Pecwa_2769.
  D-Gluconic acid <=> 2-Keto-D-gluconic acid. D-Gluconic acid + NADP+ <=> 2-Keto-D-gluconic acid + NADPH + H+ (R01739, EC 1.1.1.215). Catalysed by glyoxylate/hydroxypyruvate/2-ketogluconate reductase: Pecwa_4455.
  2-Dehydro-3-deoxy-D-gluconate <=> (4S)-4,6-Dihydroxy-2,5-dioxohexanoate. 2-Dehydro-3-deoxy-D-gluconate + NAD+ <=> (4S)-4,6-Dihydroxy-2,5-dioxohexanoate + NADH + H+ (R01542, EC 1.1.1.127). Catalysed by 2-dehydro-3-deoxy-D-gluconate 5-dehydrogenase: Pecwa_2202.
  L-Aspartate 4-semialdehyde <=> (2S,4S)-4-Hydroxy-2,3,4,5-tetrahydrodipicolinate. L-Aspartate 4-semialdehyde + Pyruvate <=> (2S,4S)-4-Hydroxy-2,3,4,5-tetrahydrodipicolinate + H2O (R10147, EC 4.3.3.7). Catalysed by 4-hydroxy-tetrahydrodipicolinate synthase: Pecwa_0016, Pecwa_3179, Pecwa_3709, Pecwa_4125.
  L-2,4-Diaminobutanoate <=> 1,3-Diaminopropane. L-2,4-Diaminobutanoate <=> 1,3-Diaminopropane + CO2 (R07650, EC 4.1.1.86). Catalysed by L-2,4-diaminobutyrate decarboxylase: Pecwa_2354.
  3-Hydroxypimeloyl-CoA <=> 3-Oxopimeloyl-CoA. 3-Hydroxypimeloyl-CoA + NAD+ <=> 3-Oxopimeloyl-CoA + NADH + H+ (R05305, EC 1.1.1.35). Catalysed by 3-hydroxyacyl-CoA dehydrogenase / enoyl-CoA hydratase / 3-hydroxybutyryl-CoA epimerase: Pecwa_1444; 3-hydroxyacyl-CoA dehydrogenase / enoyl-CoA hydratase / 3-hydroxybutyryl-CoA epimerase / enoyl-CoA isomerase: Pecwa_4234.
  3-Oxopimeloyl-CoA <=> Glutaryl-CoA. 3-Oxopimeloyl-CoA + CoA <=> Glutaryl-CoA + Acetyl-CoA (R05586, EC 2.3.1.16). Catalysed by acetyl-CoA acyltransferase: Pecwa_1443, Pecwa_4235.
  Ammonia <=> L-Glutamine. ATP + L-Glutamate + Ammonia <=> ADP + Orthophosphate + L-Glutamine (R00253, EC 6.3.1.2). Catalysed by glutamine synthetase: Pecwa_4503.
  Allantoate <=> (S)-Ureidoglycine. Allantoate + H2O <=> (S)-Ureidoglycine + Ammonia + CO2 (R02423, EC 3.5.3.9). Catalysed by allantoate deiminase: Pecwa_3464.
  3'-Phosphoadenylyl sulfate <=> Adenylyl sulfate. 3'-Phosphoadenylyl sulfate + H2O <=> Adenylyl sulfate + Orthophosphate (R00508, EC 3.1.3.7). Catalysed by 3'(2'), 5'-bisphosphate nucleotidase: Pecwa_3580.
  O-Succinyl-L-homoserine + Hydrogen sulfide <=> L-Homocysteine + Succinate (R01288, EC 2.5.1.48). Catalysed by cystathionine gamma-synthase: Pecwa_0189.
  Thiosulfate <=> Sulfite. Thiosulfate + Cyanide ion <=> Sulfite + Thiocyanate (R01931, EC 2.8.1.1). Catalysed by thiosulfate/3-mercaptopyruvate sulfurtransferase: Pecwa_1047, Pecwa_1253; thiosulfate sulfurtransferase: Pecwa_4128.
  D-Glucose 1-phosphate <=> UDP-glucose. UTP + D-Glucose 1-phosphate <=> Diphosphate + UDP-glucose (R00289, EC 2.7.7.9). Catalysed by UTP--glucose-1-phosphate uridylyltransferase: Pecwa_2281, Pecwa_3015.
  UDP-glucose <=> UDP-glucuronate. UDP-glucose + H2O + 2 NAD+ <=> UDP-glucuronate + 2 NADH + 2 H+ (R00286, EC 1.1.1.22). Catalysed by UDPglucose 6-dehydrogenase: Pecwa_1349.
  O-Phospho-L-serine <=> L-Serine. O-Phospho-L-serine + H2O <=> L-Serine + Orthophosphate (R00582, EC 3.1.3.3). Catalysed by phosphoserine phosphatase: Pecwa_0547.
  (R)-Lactate <=> Pyruvate. (R)-Lactate + NAD+ <=> Pyruvate + NADH + H+ (R00704, EC 1.1.1.28). Catalysed by D-lactate dehydrogenase (quinone): Pecwa_1315; D-lactate dehydrogenase: Pecwa_2594.
  Ethanol <=> Acetaldehyde. Ethanol + NADP+ <=> Acetaldehyde + NADPH + H+ (R00746, EC 1.1.1.2). Catalysed by alcohol/geraniol dehydrogenase (NADP+): Pecwa_1292.
  Ethanol <=> Acetaldehyde. Ethanol + NAD+ <=> Acetaldehyde + NADH + H+ (R00754, EC 1.1.1.1). Catalysed by S-(hydroxymethyl)glutathione dehydrogenase / alcohol dehydrogenase: Pecwa_1938; acetaldehyde dehydrogenase / alcohol dehydrogenase: Pecwa_2284; alcohol dehydrogenase, propanol-preferring: Pecwa_1288.
  D-Fructose 1-phosphate <=> Glycerone phosphate. D-Fructose 1-phosphate <=> Glycerone phosphate + D-Glyceraldehyde (R02568, EC 4.1.2.13). Catalysed by fructose-bisphosphate aldolase, class II: Pecwa_0331, Pecwa_0332, Pecwa_3897.
  D-Glucose 1-phosphate <=> alpha-D-Glucose. D-Glucose 1-phosphate + H2O <=> alpha-D-Glucose + Orthophosphate (R00947, EC 3.1.3.10). Catalysed by glucose-1-phosphatase: Pecwa_4501.
  alpha-D-Glucose <=> beta-D-Glucose (R01602, EC 5.1.3.3). Catalysed by aldose 1-epimerase: Pecwa_3070.
  D-Glucono-1,5-lactone <=> D-Gluconic acid. D-Glucono-1,5-lactone + H2O <=> D-Gluconic acid (R01519, EC 3.1.1.17). Catalysed by gluconolactonase: Pecwa_3888.
  beta-D-Glucose <=> beta-D-Glucose 6-phosphate. ATP + beta-D-Glucose <=> ADP + beta-D-Glucose 6-phosphate (R01600, EC 2.7.1.2). Catalysed by glucokinase: Pecwa_3057.
  alpha-D-Glucose <=> alpha-D-Glucose 6-phosphate. ATP + alpha-D-Glucose <=> ADP + alpha-D-Glucose 6-phosphate (R01786, EC 2.7.1.2). Catalysed by glucokinase: Pecwa_3057.
  D-Glucose 1-phosphate <=> alpha-D-Glucose 6-phosphate (R00959, EC 5.4.2.2). Catalysed by phosphoglucomutase: Pecwa_3119.
  Butanal <=> Butanoyl-CoA. Butanal + CoA + NAD+ <=> Butanoyl-CoA + NADH + H+ (R01172, EC 1.2.1.10). Catalysed by acetaldehyde dehydrogenase / alcohol dehydrogenase: Pecwa_2284.
  myo-Inositol <=> 2,4,6/3,5-Pentahydroxycyclohexanone. myo-Inositol + NAD+ <=> 2,4,6/3,5-Pentahydroxycyclohexanone + NADH + H+ (R01183, EC 1.1.1.18). Catalysed by myo-inositol 2-dehydrogenase / D-chiro-inositol 1-dehydrogenase: Pecwa_1046, Pecwa_3001.
  2,4,6/3,5-Pentahydroxycyclohexanone <=> 3D-3,5/4-Trihydroxycyclohexane-1,2-dione. 2,4,6/3,5-Pentahydroxycyclohexanone <=> 3D-3,5/4-Trihydroxycyclohexane-1,2-dione + H2O (R02782, EC 4.2.1.44). Catalysed by inosose dehydratase: Pecwa_2995.
  3D-3,5/4-Trihydroxycyclohexane-1,2-dione <=> 5-Deoxy-D-glucuronate. 3D-3,5/4-Trihydroxycyclohexane-1,2-dione + H2O <=> 5-Deoxy-D-glucuronate (R08603, EC 3.7.1.22). Catalysed by 3D-(3,5/4)-trihydroxycyclohexane-1,2-dione acylhydrolase (decyclizing): Pecwa_3002.
  5-Deoxy-D-glucuronate <=> 2-Deoxy-5-keto-D-gluconic acid (R08503, EC 5.3.1.30). Catalysed by 5-deoxy-glucuronate isomerase: Pecwa_2994.
  2-Deoxy-5-keto-D-gluconic acid <=> 2-Deoxy-5-keto-D-gluconic acid 6-phosphate. 2-Deoxy-5-keto-D-gluconic acid + ATP <=> 2-Deoxy-5-keto-D-gluconic acid 6-phosphate + ADP (R05661, EC 2.7.1.92). Catalysed by 5-dehydro-2-deoxygluconokinase: Pecwa_2996.
  Benzoyl phosphate <=> Benzoate. Benzoyl phosphate + H2O <=> Benzoate + Orthophosphate (R01421, EC 3.6.1.7). Catalysed by acylphosphatase: Pecwa_2848.
  D-Glucuronate <=> D-Fructuronate (R01482, EC 5.3.1.12). Catalysed by glucuronate isomerase: Pecwa_0746.
  Pyridoxine <=> Pyridoxal. Pyridoxine + NADP+ <=> Pyridoxal + NADPH + H+ (R01708, EC 1.1.1.65). Catalysed by pyridoxine 4-dehydrogenase: Pecwa_1273.
  Pyridoxamine <=> Pyridoxal. Pyridoxamine + H2O + Oxygen <=> Pyridoxal + Ammonia + Hydrogen peroxide (R01710, EC 1.4.3.5). Catalysed by pyridoxamine 5'-phosphate oxidase: Pecwa_2662.
  Pyridoxine <=> Pyridoxal. Pyridoxine + Oxygen <=> Pyridoxal + Hydrogen peroxide (R01711, EC 1.4.3.5). Catalysed by pyridoxamine 5'-phosphate oxidase: Pecwa_2662.
  L-Homoserine <=> O-Phospho-L-homoserine. ATP + L-Homoserine <=> ADP + O-Phospho-L-homoserine (R01771, EC 2.7.1.39). Catalysed by homoserine kinase: Pecwa_3862.
  O-Phospho-L-homoserine <=> L-Threonine. O-Phospho-L-homoserine + H2O <=> L-Threonine + Orthophosphate (R01466, EC 4.2.3.1). Catalysed by threonine synthase: Pecwa_3861.
  L-Homoserine <=> L-Aspartate 4-semialdehyde. L-Homoserine + NAD+ <=> L-Aspartate 4-semialdehyde + NADH + H+ (R01773, EC 1.1.1.3). Catalysed by bifunctional aspartokinase / homoserine dehydrogenase 1: Pecwa_3863; bifunctional aspartokinase / homoserine dehydrogenase 2: Pecwa_0190.
  L-Homoserine <=> L-Aspartate 4-semialdehyde. L-Homoserine + NADP+ <=> L-Aspartate 4-semialdehyde + NADPH + H+ (R01775, EC 1.1.1.3). Catalysed by bifunctional aspartokinase / homoserine dehydrogenase 1: Pecwa_3863; bifunctional aspartokinase / homoserine dehydrogenase 2: Pecwa_0190.
  L-Homoserine <=> O-Succinyl-L-homoserine. Succinyl-CoA + L-Homoserine <=> CoA + O-Succinyl-L-homoserine (R01777, EC 2.3.1.46). Catalysed by homoserine O-acetyltransferase/O-succinyltransferase: Pecwa_0430; homoserine O-succinyltransferase/O-acetyltransferase: Pecwa_3959.
  Pectin <=> Pectate. Pectin + n H2O <=> n Methanol + Pectate (R02362, EC 3.1.1.11). Catalysed by pectinesterase: Pecwa_1228, Pecwa_4427.
  Pectate <=> Digalacturonate. Pectate + H2O <=> Digalacturonate + Pectate (R02360, EC 3.2.1.15). Catalysed by polygalacturonase: Pecwa_3321.
  Pectate <=> 4-(4-Deoxy-alpha-D-gluc-4-enuronosyl)-D-galacturonate. Pectate <=> 4-(4-Deoxy-alpha-D-gluc-4-enuronosyl)-D-galacturonate + Pectate (R02361, EC 4.2.2.2, 4.2.2.9). Catalysed by pectate lyase: Pecwa_2511, Pecwa_4035, Pecwa_4036, Pecwa_4037; pectate disaccharide-lyase: Pecwa_2201; pectate disaccharide-lyase: Pecwa_4562.
  4-(4-Deoxy-alpha-D-gluc-4-enuronosyl)-D-galacturonate <=> 5-Dehydro-4-deoxy-D-glucuronate. 4-(4-Deoxy-alpha-D-gluc-4-enuronosyl)-D-galacturonate <=> 2 5-Dehydro-4-deoxy-D-glucuronate (R04382, EC 4.2.2.6). Catalysed by oligogalacturonide lyase: Pecwa_2176.
  L-Rhamnose <=> L-Rhamnulose (R02437, EC 5.3.1.14). Catalysed by L-rhamnose isomerase: Pecwa_0498.
  L-Rhamnulose <=> L-Rhamnulose 1-phosphate. ATP + L-Rhamnulose <=> ADP + L-Rhamnulose 1-phosphate (R03014, EC 2.7.1.5). Catalysed by rhamnulokinase: Pecwa_0499.
  L-Rhamnulose 1-phosphate <=> (S)-Lactaldehyde + Glycerone phosphate. L-Rhamnulose 1-phosphate <=> Glycerone phosphate + (S)-Lactaldehyde (R02263, EC 4.1.2.19). Catalysed by rhamnulose-1-phosphate aldolase: Pecwa_0497.
  (S)-Lactaldehyde <=> (S)-Lactate. (S)-Lactaldehyde + NAD+ + H2O <=> (S)-Lactate + NADH + H+ (R01446, EC 1.2.1.22). Catalysed by lactaldehyde dehydrogenase / glycolaldehyde dehydrogenase: Pecwa_4414.
  D-Mannonate <=> D-Fructuronate. D-Mannonate + NAD+ <=> D-Fructuronate + NADH + H+ (R02454, EC 1.1.1.57). Catalysed by fructuronate reductase: Pecwa_0928, Pecwa_1039.
  epsilon-Caprolactone <=> 6-Hydroxyhexanoic acid. epsilon-Caprolactone + H2O <=> 6-Hydroxyhexanoic acid (R03751, EC 3.1.1.17). Catalysed by gluconolactonase: Pecwa_3888.
  N-Succinyl-LL-2,6-diaminoheptanedioate <=> LL-2,6-Diaminoheptanedioate. N-Succinyl-LL-2,6-diaminoheptanedioate + H2O <=> Succinate + LL-2,6-Diaminoheptanedioate (R02734, EC 3.5.1.18). Catalysed by succinyl-diaminopimelate desuccinylase: Pecwa_3162.
  LL-2,6-Diaminoheptanedioate <=> meso-2,6-Diaminoheptanedioate (R02735, EC 5.1.1.7). Catalysed by diaminopimelate epimerase: Pecwa_4166.
  meso-2,6-Diaminoheptanedioate <=> L-Lysine. meso-2,6-Diaminoheptanedioate <=> L-Lysine + CO2 (R00451, EC 4.1.1.20). Catalysed by diaminopimelate decarboxylase: Pecwa_3625.
  Oxamate + Carbamoyl phosphate <=> Oxalureate. Carbamoyl phosphate + Oxamate <=> Orthophosphate + Oxalureate (R02937, EC 2.1.3.5). Catalysed by oxamate carbamoyltransferase: Pecwa_3473.
  D-Fructose <=> D-Fructose 1-phosphate. Protein N(pi)-phospho-L-histidine + D-Fructose <=> Protein histidine + D-Fructose 1-phosphate (R03232, EC 2.7.1.202). Catalysed by fructose PTS system EIIA component: Pecwa_0335; fructose PTS system EIIB component: Pecwa_0334; fructose PTS system EIIBC or EIIC component: Pecwa_0333, Pecwa_1926.
  D-Allose <=> D-Allose 6-phosphate. ATP + D-Allose <=> ADP + D-Allose 6-phosphate (R03576, EC 2.7.1.55). Catalysed by allose kinase: Pecwa_3719.
  D-Allose 6-phosphate <=> D-Allulose 6-phosphate (R09030, EC 5.3.1.6). Catalysed by ribose 5-phosphate isomerase B: Pecwa_0983.
  D-Allulose 6-phosphate <=> D-Fructose 6-phosphate (R09031, EC 5.1.3.-). Catalysed by D-allulose-6-phosphate 3-epimerase: Pecwa_3720.
  Geraniol <=> Geranial. Geraniol + NADP+ <=> Geranial + NADPH + H+ (R03581, EC 1.1.1.183). Catalysed by alcohol/geraniol dehydrogenase (NADP+): Pecwa_1292.
  7-Methyl-3-oxo-6-octenoyl-CoA <=> 5-Methylhex-4-enoyl-CoA + Acetyl-CoA. 7-Methyl-3-oxo-6-octenoyl-CoA + CoA <=> 5-Methylhex-4-enoyl-CoA + Acetyl-CoA (R08091, EC 2.3.1.16). Catalysed by acetyl-CoA acyltransferase: Pecwa_1443, Pecwa_4235.
  (2E)-5-Methylhexa-2,4-dienoyl-CoA <=> 3-Hydroxy-5-methylhex-4-enoyl-CoA. (2E)-5-Methylhexa-2,4-dienoyl-CoA + H2O <=> 3-Hydroxy-5-methylhex-4-enoyl-CoA (R08093, EC 4.2.1.17). Catalysed by 3-hydroxyacyl-CoA dehydrogenase / enoyl-CoA hydratase / 3-hydroxybutyryl-CoA epimerase: Pecwa_1444; 3-hydroxyacyl-CoA dehydrogenase / enoyl-CoA hydratase / 3-hydroxybutyryl-CoA epimerase / enoyl-CoA isomerase: Pecwa_4234.
  3-Hydroxy-5-methylhex-4-enoyl-CoA <=> 5-Methyl-3-oxo-4-hexenoyl-CoA. 3-Hydroxy-5-methylhex-4-enoyl-CoA + NAD+ <=> 5-Methyl-3-oxo-4-hexenoyl-CoA + NADH + H+ (R08094, EC 1.1.1.35). Catalysed by 3-hydroxyacyl-CoA dehydrogenase / enoyl-CoA hydratase / 3-hydroxybutyryl-CoA epimerase: Pecwa_1444; 3-hydroxyacyl-CoA dehydrogenase / enoyl-CoA hydratase / 3-hydroxybutyryl-CoA epimerase / enoyl-CoA isomerase: Pecwa_4234.
  5-Methyl-3-oxo-4-hexenoyl-CoA <=> 3-Methylcrotonyl-CoA. 5-Methyl-3-oxo-4-hexenoyl-CoA + CoA <=> 3-Methylcrotonyl-CoA + Acetyl-CoA (R08095, EC 2.3.1.16). Catalysed by acetyl-CoA acyltransferase: Pecwa_1443, Pecwa_4235.
  O-Phospho-L-serine <=> 3-Phosphonooxypyruvate. O-Phospho-L-serine + 2-Oxoglutarate <=> 3-Phosphonooxypyruvate + L-Glutamate (R04173, EC 2.6.1.52). Catalysed by phosphoserine aminotransferase: Pecwa_2000.
  2,3,4,5-Tetrahydrodipicolinate <=> (2S,4S)-4-Hydroxy-2,3,4,5-tetrahydrodipicolinate. 2,3,4,5-Tetrahydrodipicolinate + NAD+ + H2O <=> (2S,4S)-4-Hydroxy-2,3,4,5-tetrahydrodipicolinate + NADH + H+ (R04198, EC 1.17.1.8). Catalysed by 4-hydroxy-tetrahydrodipicolinate reductase: Pecwa_3842.
  2,3,4,5-Tetrahydrodipicolinate <=> (2S,4S)-4-Hydroxy-2,3,4,5-tetrahydrodipicolinate. 2,3,4,5-Tetrahydrodipicolinate + NADP+ + H2O <=> (2S,4S)-4-Hydroxy-2,3,4,5-tetrahydrodipicolinate + NADPH + H+ (R04199, EC 1.17.1.8). Catalysed by 4-hydroxy-tetrahydrodipicolinate reductase: Pecwa_3842.
  Protoanemonin <=> cis-Acetylacrylate. Protoanemonin + H2O <=> cis-Acetylacrylate (R05510, EC 3.1.1.45). Catalysed by carboxymethylenebutenolidase: Pecwa_4353.
  2,3,4,5-Tetrahydrodipicolinate <=> N-Succinyl-2-L-amino-6-oxoheptanedioate. Succinyl-CoA + 2,3,4,5-Tetrahydrodipicolinate + H2O <=> CoA + N-Succinyl-2-L-amino-6-oxoheptanedioate (R04365, EC 2.3.1.117). Catalysed by 2,3,4,5-tetrahydropyridine-2,6-dicarboxylate N-succinyltransferase: Pecwa_3363.
  N-Succinyl-LL-2,6-diaminoheptanedioate <=> N-Succinyl-2-L-amino-6-oxoheptanedioate. N-Succinyl-LL-2,6-diaminoheptanedioate + 2-Oxoglutarate <=> N-Succinyl-2-L-amino-6-oxoheptanedioate + L-Glutamate (R04475, EC 2.6.1.17). Catalysed by acetylornithine/N-succinyldiaminopimelate aminotransferase: Pecwa_4033.
  cis-4-Carboxymethylenebut-2-en-4-olide <=> 2-Maleylacetate. cis-4-Carboxymethylenebut-2-en-4-olide + H2O <=> 2-Maleylacetate (R03893, EC 3.1.1.45). Catalysed by carboxymethylenebutenolidase: Pecwa_4353.
  trans-3-Chloro-2-propene-1-ol <=> trans-3-Chloroallyl aldehyde. trans-3-Chloro-2-propene-1-ol + NAD+ <=> trans-3-Chloroallyl aldehyde + NADH + H+ (R05233, EC 1.1.1.1). Catalysed by S-(hydroxymethyl)glutathione dehydrogenase / alcohol dehydrogenase: Pecwa_1938; acetaldehyde dehydrogenase / alcohol dehydrogenase: Pecwa_2284; alcohol dehydrogenase, propanol-preferring: Pecwa_1288.
  cis-3-Chloro-2-propene-1-ol <=> cis-3-Chloroallyl aldehyde. cis-3-Chloro-2-propene-1-ol + NAD+ <=> cis-3-Chloroallyl aldehyde + NADH + H+ (R05234, EC 1.1.1.1). Catalysed by S-(hydroxymethyl)glutathione dehydrogenase / alcohol dehydrogenase: Pecwa_1938; acetaldehyde dehydrogenase / alcohol dehydrogenase: Pecwa_2284; alcohol dehydrogenase, propanol-preferring: Pecwa_1288.
  Benzoylacetyl-CoA <=> Benzoyl-CoA. Benzoylacetyl-CoA + CoA <=> Benzoyl-CoA + Acetyl-CoA (R05506, EC 2.3.1.16). Catalysed by acetyl-CoA acyltransferase: Pecwa_1443, Pecwa_4235.
  cis-2-Chloro-4-carboxymethylenebut-2-en-1,4-olide <=> 2-Chloromaleylacetate. cis-2-Chloro-4-carboxymethylenebut-2-en-1,4-olide + H2O <=> 2-Chloromaleylacetate (R05511, EC 3.1.1.45). Catalysed by carboxymethylenebutenolidase: Pecwa_4353.
  trans-4-Carboxymethylenebut-2-en-4-olide <=> 2-Maleylacetate. trans-4-Carboxymethylenebut-2-en-4-olide + H2O <=> 2-Maleylacetate (R06838, EC 3.1.1.45). Catalysed by carboxymethylenebutenolidase: Pecwa_4353.
  Urea-1-carboxylate <=> CO2. Urea-1-carboxylate + H2O <=> 2 CO2 + 2 Ammonia (R00005, EC 3.5.1.54). Catalysed by allophanate hydrolase: Pecwa_2503.
  D-Mannonate <=> 2-Dehydro-3-deoxy-D-gluconate. D-Mannonate <=> 2-Dehydro-3-deoxy-D-gluconate + H2O (R05606, EC 4.2.1.8). Catalysed by mannonate dehydratase: Pecwa_3323; mannonate dehydratase: Pecwa_1036, Pecwa_4254.
  2,5-Dichloro-carboxymethylenebut-2-en-4-olide <=> 2,5-Dichloro-4-oxohex-2-enedioate. 2,5-Dichloro-carboxymethylenebut-2-en-4-olide + H2O <=> 2,5-Dichloro-4-oxohex-2-enedioate (R06835, EC 3.1.1.45). Catalysed by carboxymethylenebutenolidase: Pecwa_4353.
  1-Hydroxymethylnaphthalene <=> 1-Naphthaldehyde. 1-Hydroxymethylnaphthalene + NAD+ <=> 1-Naphthaldehyde + NADH + H+ (R06917, EC 1.1.1.1). Catalysed by S-(hydroxymethyl)glutathione dehydrogenase / alcohol dehydrogenase: Pecwa_1938; acetaldehyde dehydrogenase / alcohol dehydrogenase: Pecwa_2284; alcohol dehydrogenase, propanol-preferring: Pecwa_1288.
  (2-Naphthyl)methanol <=> 2-Naphthaldehyde. (2-Naphthyl)methanol + NAD+ <=> 2-Naphthaldehyde + NADH + H+ (R06927, EC 1.1.1.1). Catalysed by S-(hydroxymethyl)glutathione dehydrogenase / alcohol dehydrogenase: Pecwa_1938; acetaldehyde dehydrogenase / alcohol dehydrogenase: Pecwa_2284; alcohol dehydrogenase, propanol-preferring: Pecwa_1288.
  Trinitrotoluene <=> 4-Hydroxylamino-2,6-dinitrotoluene. Trinitrotoluene + 2 NADPH + 2 H+ <=> 4-Hydroxylamino-2,6-dinitrotoluene + 2 NADP+ + H2O (R08014, EC 1.-.-.-). Catalysed by nitroreductase: Pecwa_1955.
  Trinitrotoluene <=> 4-Hydroxylamino-2,6-dinitrotoluene. Trinitrotoluene + 2 NADH + 2 H+ <=> 4-Hydroxylamino-2,6-dinitrotoluene + 2 NAD+ + H2O (R08017, EC 1.-.-.-). Catalysed by nitroreductase: Pecwa_1955.
  Trinitrotoluene <=> 2-Hydroxylamino-4,6-dinitrotoluene. Trinitrotoluene + 2 NADH + 2 H+ <=> 2-Hydroxylamino-4,6-dinitrotoluene + 2 NAD+ + H2O (R08042, EC 1.-.-.-). Catalysed by nitroreductase: Pecwa_1955.
  Nerol <=> cis-Citral. Nerol + NADP+ <=> cis-Citral + NADPH + H+ (R08083, EC 1.1.1.183). Catalysed by alcohol/geraniol dehydrogenase (NADP+): Pecwa_1292.
  5-Fluoromuconolactone <=> 2-Maleylacetate. 5-Fluoromuconolactone + H2O <=> 2-Maleylacetate + Hydrofluoric acid (R08120, EC 3.1.1.45). Catalysed by carboxymethylenebutenolidase: Pecwa_4353.
  4-Fluoromuconolactone <=> 2-Maleylacetate. 4-Fluoromuconolactone + H2O <=> 2-Maleylacetate + Hydrofluoric acid (R08121, EC 3.1.1.45). Catalysed by carboxymethylenebutenolidase: Pecwa_4353.
  2,3,5-Trichlorodienelactone <=> 2,3,5-Trichloromaleylacetate. 2,3,5-Trichlorodienelactone + H2O <=> 2,3,5-Trichloromaleylacetate (R09136, EC 3.1.1.45). Catalysed by carboxymethylenebutenolidase: Pecwa_4353.
  3-Chloro-2-methyldienelactone <=> 3-Chloro-2-methylmaleylacetate. 3-Chloro-2-methyldienelactone + H2O <=> 3-Chloro-2-methylmaleylacetate (R09220, EC 3.1.1.45). Catalysed by carboxymethylenebutenolidase: Pecwa_4353.
  2-Chloro-5-methyl-cis-dienelactone <=> 2-Chloro-5-methylmaleylacetate. 2-Chloro-5-methyl-cis-dienelactone + H2O <=> 2-Chloro-5-methylmaleylacetate (R09222, EC 3.1.1.45). Catalysed by carboxymethylenebutenolidase: Pecwa_4353.
  1D-chiro-Inositol <=> 1-Keto-D-chiro-inositol. 1D-chiro-Inositol + NAD+ <=> 1-Keto-D-chiro-inositol + NADH + H+ (R09951, EC 1.1.1.369). Catalysed by myo-inositol 2-dehydrogenase / D-chiro-inositol 1-dehydrogenase: Pecwa_1046, Pecwa_3001.
  Methanesulfonic acid <=> Sulfite. Methanesulfonic acid + Reduced FMN + Oxygen <=> FMN + Sulfite + H2O + Formaldehyde (R10206, EC 1.14.14.34, 1.14.14.5). Catalysed by alkanesulfonate monooxygenase: Pecwa_0031.
  Oxamate <=> Ammonia + Oxalate. Oxamate + H2O <=> Oxalate + Ammonia (R11617, EC 3.5.1.126). Catalysed by oxamate amidohydrolase: Pecwa_3471.
  3,24-Dioxocholest-4-en-26-oyl-CoA <=> 3-Oxochol-4-en-24-oyl-CoA. 3,24-Dioxocholest-4-en-26-oyl-CoA + CoA <=> 3-Oxochol-4-en-24-oyl-CoA + Propanoyl-CoA (R13467, EC 2.3.1.16). Catalysed by acetyl-CoA acyltransferase: Pecwa_1443, Pecwa_4235.
  3,22-Dioxochol-4-en-24-oyl-CoA <=> 3-Oxopregnene-20-carboxyl-CoA. 3,22-Dioxochol-4-en-24-oyl-CoA + CoA <=> 3-Oxopregnene-20-carboxyl-CoA + Acetyl-CoA (R13471, EC 2.3.1.16). Catalysed by acetyl-CoA acyltransferase: Pecwa_1443, Pecwa_4235.
  3-[(3aS,4S,5R,7aS)-5-Hydroxy-7a-methyl-1-oxooctahydro-1H-inden-4-yl]-3-oxopropanoyl-CoA <=> (3aS,4S,5R,7aS)-5-Hydroxy-7a-methyl-1-oxooctahydro-1H-indene-4-carboxyl-CoA + Acetyl-CoA. 3-[(3aS,4S,5R,7aS)-5-Hydroxy-7a-methyl-1-oxooctahydro-1H-inden-4-yl]-3-oxopropanoyl-CoA + CoA <=> (3aS,4S,5R,7aS)-5-Hydroxy-7a-methyl-1-oxooctahydro-1H-indene-4-carboxyl-CoA + Acetyl-CoA (R13479, EC 2.3.1.16). Catalysed by acetyl-CoA acyltransferase: Pecwa_1443, Pecwa_4235.
  9-Carboxy-6-methyl-3,7-dioxononanoyl-CoA <=> 7-Carboxy-4-methyl-5-oxoheptanoyl-CoA. 9-Carboxy-6-methyl-3,7-dioxononanoyl-CoA + CoA <=> 7-Carboxy-4-methyl-5-oxoheptanoyl-CoA + Acetyl-CoA (R13483, EC 2.3.1.16). Catalysed by acetyl-CoA acyltransferase: Pecwa_1443, Pecwa_4235.
  Guanidine <=> Carboxyguanidine. ATP + Guanidine + HCO3- <=> ADP + Orthophosphate + Carboxyguanidine (R13626, EC 6.3.4.26). Catalysed by urea/guanidine carboxylase: Pecwa_2502, Pecwa_2680.

Other genes on the map
  Pecwa_2203: 4-deoxy-L-threo-5-hexosulose-uronate ketol-isomerase [K01815; EC 5.3.1.17]
  Pecwa_4107: 4-deoxy-L-threo-5-hexosulose-uronate ketol-isomerase [K01815; EC 5.3.1.17]
  Pecwa_1249: ferredoxin, 2Fe-2S type, ISC system [K04755]
  Pecwa_2204: Cupin 2 conserved barrel domain protein [K26933; EC 4.2.99.25]

The pathway described above: Microbial metabolism in diverse environments - Pectobacterium parmentieri WPP163
KEGG pathway pwa01120

Modules complete in this genome
  Pentose phosphate pathway (Pentose phosphate cycle) (M00004)
  Pentose phosphate pathway, oxidative phase, glucose-6P => ribulose-5P (M00006)
  Pentose phosphate pathway, non-oxidative phase, fructose-6P => ribose-5P (M00007)
  Entner-Doudoroff pathway, glucose-6P => glyceraldehyde-3P + pyruvate (M00008)
  Assimilatory sulfate reduction, sulfate => H2S (M00176)
  Assimilatory nitrate reduction, nitrate => ammonia (M00531)
  Dissimilatory nitrate reduction, nitrate => ammonia (M00530)
  Galacturonate degradation, bacteria, galacturonate => pyruvate + glyceraldehyde-3P (M00631)
  Phosphate acetyltransferase-acetate kinase pathway, acetyl-CoA => acetate (M00579)
  CAM (Crassulacean acid metabolism), dark (M00168)
